One subsystem of AGORA2 Bacillus mycoides VDM019, a genome-scale metabolic model of Bacillus mycoides VDM019, version 2.01: 8 reactions and 9 genes.

reaction | equation | compartment | EC | gene rule | PMID
5-aminosalicylic acid acetylation | 5-Aminosalicylic Acid (Mesalamine) + Acetyl-CoA → N-Acetyl-5-Aminosalicylic Acid + CoA | cytosol | - | 1053246.3.2406_48.peg or 1053246.3.3324_48.peg | -
Glycerone Phosphate Phosphohydrolase (Fostamatinib) | O2 [extracellular space] + R788 (Fostamatinib) [extracellular space] → CO2 [extracellular space] + H+ [cytosol] + phosphate [cytosol] + R406 [extracellular space] | several | - | 1053246.3.3153.peg or 1053246.3.4246.peg | -
Chloramphenicol Microbiota nitroreduction | Chloramphenicol + H+ + NADPH ⇌ H2O + NADP+ + Nitrosochloramphenicol | cytosol | - | 1053246.3.2829.peg or 1053246.3.3154.peg | -
Clonazepam Microbiota nitroreduction | Clonazepam + 3 H+ + 3 NADPH ⇌ 7-Aminoclonazepam + 2 H2O + 3 NADP+ | cytosol | - | 1053246.3.2829.peg or 1053246.3.3154.peg | -
Cytidine Deaminase (Gemcitabine) | Gemcitabine + H2O + H+ → 2,2-Difluorodeoxyuridine + Ammonium | cytosol | - | 1053246.3.1697.peg or 1053246.3.4204.peg | -
Cytosine Deaminase (5-Fluorocytosine) | 5-Fluorocytosine + H2O + H+ → 5-Fluorouracil + Ammonium | cytosol | - | 1053246.3.4384.peg | -
5-aminosalicylic acid acetylation | Acetyl-CoA + Isoniazid ⇌ N-Acetylisoniazid + CoA | cytosol | - | 1053246.3.2406_48.peg or 1053246.3.3324_48.peg | -
Nitrazepam Microbiota nitroreduction | 3 H+ + 3 NADPH + Nitrazepam, Benzalin, Neozepam ⇌ 7-Amino Nitrozepam + 2 H2O + 3 NADP+ | cytosol | - | 1053246.3.2829.peg or 1053246.3.3154.peg | -

Genes: 1053246.3.2406_48.peg, 1053246.3.3324_48.peg, 1053246.3.3153.peg, 1053246.3.4246.peg, 1053246.3.2829.peg, 1053246.3.3154.peg, 1053246.3.1697.peg, 1053246.3.4204.peg, 1053246.3.4384.peg

Subsystem: Drug metabolism